ecYeast9_PRESTO (HanhanXioyoge/ECOMAP): Transport (part 27 of 39)
Organism: Saccharomyces cerevisiae S288C
5260 reactions and 573 genes.
The model file names no subsystems; reactions are grouped by the subsystem or pathway that their identifiers have in BiGG, VMH, KEGG or MetaCyc, so a group may be only a fragment of its pathway.

reaction | equation | compartment | EC | gene rule | PMID
r_3838: 1-phosphatidyl-1D-myo-inositol (1-16:1, 2-16:1) transport, ER membrane-vacuolar membrane | 1-phosphatidyl-1D-myo-inositol (1-16:1, 2-16:1) [endoplasmic reticulum membrane] => 1-phosphatidyl-1D-myo-inositol (1-16:1, 2-16:1) [vacuolar membrane] | several | - | - | -
r_2829: phosphatidylinositol 4-kinase (1-16:1, 2-16:1), vacuolar membrane | H+ [vacuolar membrane] + ATP [vacuolar membrane] + 1-phosphatidyl-1D-myo-inositol (1-16:1, 2-16:1) [vacuolar membrane] + 7.04142 prot_P42951 [cytoplasm] => ADP [vacuolar membrane] + 1-phosphatidyl-1D-myo-inositol 4-phosphate (1-16:1, 2-16:1) [vacuolar membrane] | several | 2.7.1.67 | LSB6 | -
r_2853_EXP_1: phosphatidylinositol 3-kinase (1-16:1, 2-16:1), vacuolar membrane | H+ [vacuolar membrane] + ATP [vacuolar membrane] + 1-phosphatidyl-1D-myo-inositol (1-16:1, 2-16:1) [vacuolar membrane] + 288840 prot_P22219 [cytoplasm] + 175210 prot_P22543 [cytoplasm] => ADP [vacuolar membrane] + 1-phosphatidyl-1D-myo-inositol 3-phosphate (1-16:1, 2-16:1) [vacuolar membrane] | several | 2.7.1.137, 2.7.11.1 | VPS15 and VPS34 | -
r_2877: PI 3-P 5-kinase (1-16:1, 2-16:1), vacuolar membrane | H+ [vacuolar membrane] + ATP [vacuolar membrane] + 1-phosphatidyl-1D-myo-inositol 3-phosphate (1-16:1, 2-16:1) [vacuolar membrane] + 0.308214 prot_P34756 [cytoplasm] => ADP [vacuolar membrane] + 1-phosphatidyl-1D-myo-inositol 3,5-bisphosphate (1-16:1, 2-16:1) [vacuolar membrane] | several | 2.7.1.150 | FAB1 | -
r_3655: 1-phosphatidyl-1D-myo-inositol 3,5-bisphosphate (1-16:1, 2-16:1) transport, vacuolar membrane-cytoplasm | 1-phosphatidyl-1D-myo-inositol 3,5-bisphosphate (1-16:1, 2-16:1) [vacuolar membrane] => 1-phosphatidyl-1D-myo-inositol 3,5-bisphosphate (1-16:1, 2-16:1) [cytoplasm] | several | - | - | -
r_3655_REV: 1-phosphatidyl-1D-myo-inositol 3,5-bisphosphate (1-16:1, 2-16:1) transport, vacuolar membrane-cytoplasm (reversible) | 1-phosphatidyl-1D-myo-inositol 3,5-bisphosphate (1-16:1, 2-16:1) [cytoplasm] => 1-phosphatidyl-1D-myo-inositol 3,5-bisphosphate (1-16:1, 2-16:1) [vacuolar membrane] | several | - | - | -
r_3950: 1-phosphatidyl-1D-myo-inositol 3,5-bisphosphate (1-16:1, 2-16:1) transport, vacuolar membrane-cell envelope | 1-phosphatidyl-1D-myo-inositol 3,5-bisphosphate (1-16:1, 2-16:1) [vacuolar membrane] => 1-phosphatidyl-1D-myo-inositol 3,5-bisphosphate (1-16:1, 2-16:1) [cell envelope] | several | - | - | -
r_3177_EXP_1: PI 3,5-P2 phosphatase (1-16:1, 2-16:1), cell envelope | H2O [cell envelope] + 1-phosphatidyl-1D-myo-inositol 3,5-bisphosphate (1-16:1, 2-16:1) [cell envelope] + 3.36694 prot_P50942 [cytoplasm] => 2 H+ [cell envelope] + phosphate [cell envelope] + 1-phosphatidyl-1D-myo-inositol 3-phosphate (1-16:1, 2-16:1) [cell envelope] | several | 3.1.3.-, 3.1.3.36 | INP52 | -
r_3113_EXP_1: PI 3-P phosphatase (1-16:1, 2-16:1), cell envelope | H2O [cell envelope] + 1-phosphatidyl-1D-myo-inositol 3-phosphate (1-16:1, 2-16:1) [cell envelope] + 3.36694 prot_P50942 [cytoplasm] => 2 H+ [cell envelope] + 1-phosphatidyl-1D-myo-inositol (1-16:1, 2-16:1) [cell envelope] + phosphate [cell envelope] | several | 3.1.3.-, 3.1.3.36 | INP52 | -
r_2821_EXP_1: phosphatidylinositol 4-kinase (1-16:1, 2-16:1), cell envelope | H+ [cell envelope] + ATP [cell envelope] + 1-phosphatidyl-1D-myo-inositol (1-16:1, 2-16:1) [cell envelope] + 7.04142 prot_P42951 [cytoplasm] => ADP [cell envelope] + 1-phosphatidyl-1D-myo-inositol 4-phosphate (1-16:1, 2-16:1) [cell envelope] | several | 2.7.1.67 | LSB6 | -
r_2869: PI 4-P 5-kinase (1-16:1, 2-16:1), cell envelope | H+ [cell envelope] + ATP [cell envelope] + 1-phosphatidyl-1D-myo-inositol 4-phosphate (1-16:1, 2-16:1) [cell envelope] + 13.8672 prot_P38994 [cytoplasm] => ADP [cell envelope] + 1-phosphatidyl-1D-myo-inositol 4,5-bisphosphate (1-16:1, 2-16:1) [cell envelope] | several | 2.7.1.68 | MSS4 | -
r_3193_EXP_1: PI 4,5-P2 phosphatase (1-16:1, 2-16:1), cell envelope | 1-phosphatidyl-1D-myo-inositol 4,5-bisphosphate (1-16:1, 2-16:1) [cell envelope] + H2O [cell envelope] + 2.73813 prot_P40559 [cytoplasm] => 2 H+ [cell envelope] + 1-phosphatidyl-1D-myo-inositol 4-phosphate (1-16:1, 2-16:1) [cell envelope] + phosphate [cell envelope] | several | 3.1.3.-, 3.1.3.36 | INP51 | -
r_3145_EXP_1: PI 4-P phosphatase (1-16:1, 2-16:1), cell envelope | 1-phosphatidyl-1D-myo-inositol 4-phosphate (1-16:1, 2-16:1) [cell envelope] + H2O [cell envelope] + 3.36694 prot_P50942 [cytoplasm] => 2 H+ [cell envelope] + 1-phosphatidyl-1D-myo-inositol (1-16:1, 2-16:1) [cell envelope] + phosphate [cell envelope] | several | 3.1.3.-, 3.1.3.36 | INP52 | -
r_2821_EXP_2: phosphatidylinositol 4-kinase (1-16:1, 2-16:1), cell envelope | H+ [cell envelope] + ATP [cell envelope] + 1-phosphatidyl-1D-myo-inositol (1-16:1, 2-16:1) [cell envelope] + 21.521 prot_P37297 [cytoplasm] => ADP [cell envelope] + 1-phosphatidyl-1D-myo-inositol 4-phosphate (1-16:1, 2-16:1) [cell envelope] | several | 2.7.1.67 | STT4 | -
r_3145_EXP_2: PI 4-P phosphatase (1-16:1, 2-16:1), cell envelope | 1-phosphatidyl-1D-myo-inositol 4-phosphate (1-16:1, 2-16:1) [cell envelope] + H2O [cell envelope] + 3.14588 prot_Q12271 [cytoplasm] => 2 H+ [cell envelope] + 1-phosphatidyl-1D-myo-inositol (1-16:1, 2-16:1) [cell envelope] + phosphate [cell envelope] | several | 3.1.3.-, 3.1.3.36 | INP53 | -
r_3071: PI phospholipase B (1-16:1, 2-16:1), cell envelope | 1-phosphatidyl-1D-myo-inositol (1-16:1, 2-16:1) [cell envelope] + H2O [cell envelope] + 0.0196465 prot_Q08108 [cytoplasm] => H+ [cell envelope] + palmitoleate [cell envelope] + 1-acylglycerophosphoinositol (16:1) [cell envelope] | several | 3.1.1.5 | PLB3 | -
r_3870_REV: 1-phosphatidyl-1D-myo-inositol (1-16:1, 2-16:1) transport, ER membrane-cell envelope (reversible) | 1-phosphatidyl-1D-myo-inositol (1-16:1, 2-16:1) [cell envelope] => 1-phosphatidyl-1D-myo-inositol (1-16:1, 2-16:1) [endoplasmic reticulum membrane] | several | - | - | -
r_3870: 1-phosphatidyl-1D-myo-inositol (1-16:1, 2-16:1) transport, ER membrane-cell envelope | 1-phosphatidyl-1D-myo-inositol (1-16:1, 2-16:1) [endoplasmic reticulum membrane] => 1-phosphatidyl-1D-myo-inositol (1-16:1, 2-16:1) [cell envelope] | several | - | - | -
r_3930: 1-phosphatidyl-1D-myo-inositol (1-16:1, 2-16:1) transport, ER membrane-nucleus | 1-phosphatidyl-1D-myo-inositol (1-16:1, 2-16:1) [endoplasmic reticulum membrane] => 1-phosphatidyl-1D-myo-inositol (1-16:1, 2-16:1) [nucleus] | several | - | - | -
r_2845: phosphatidylinositol 4-kinase (1-16:1, 2-16:1), nucleus | ATP [nucleus] + H+ [nucleus] + 1-phosphatidyl-1D-myo-inositol (1-16:1, 2-16:1) [nucleus] + 12.026 prot_P39104 [cytoplasm] => ADP [nucleus] + 1-phosphatidyl-1D-myo-inositol 4-phosphate (1-16:1, 2-16:1) [nucleus] | several | 2.7.1.67 | PIK1 | -
r_2861: PI 4-P 5-kinase (1-16:1, 2-16:1), nucleus | ATP [nucleus] + H+ [nucleus] + 1-phosphatidyl-1D-myo-inositol 4-phosphate (1-16:1, 2-16:1) [nucleus] + 13.8672 prot_P38994 [cytoplasm] => ADP [nucleus] + 1-phosphatidyl-1D-myo-inositol 4,5-bisphosphate (1-16:1, 2-16:1) [nucleus] | several | 2.7.1.68 | MSS4 | -
r_3091: PI 4,5-P2 phospholipase C (1-16:1, 2-16:1), nucleus | H2O [nucleus] + 1-phosphatidyl-1D-myo-inositol 4,5-bisphosphate (1-16:1, 2-16:1) [nucleus] + 0.0321987 prot_P32383 [cytoplasm] => 1D-myo-inositol 1,4,5-trisphosphate [nucleus] + 6 H+ [nucleus] + diglyceride (1-16:1, 2-16:1) [nucleus] | several | 3.1.4.11 | PLC1 | -
r_3633: 1-phosphatidyl-1D-myo-inositol 4,5-bisphosphate (1-16:1, 2-16:1) transport, nucleus-cytoplasm | 1-phosphatidyl-1D-myo-inositol 4,5-bisphosphate (1-16:1, 2-16:1) [nucleus] => 1-phosphatidyl-1D-myo-inositol 4,5-bisphosphate (1-16:1, 2-16:1) [cytoplasm] | several | - | - | -
r_3617_REV: 1-phosphatidyl-1D-myo-inositol 4,5-bisphosphate (1-16:1, 2-16:1) transport, cell envelope-cytoplasm (reversible) | 1-phosphatidyl-1D-myo-inositol 4,5-bisphosphate (1-16:1, 2-16:1) [cytoplasm] => 1-phosphatidyl-1D-myo-inositol 4,5-bisphosphate (1-16:1, 2-16:1) [cell envelope] | several | - | - | -
r_3193_EXP_2: PI 4,5-P2 phosphatase (1-16:1, 2-16:1), cell envelope | 1-phosphatidyl-1D-myo-inositol 4,5-bisphosphate (1-16:1, 2-16:1) [cell envelope] + H2O [cell envelope] + 3.36694 prot_P50942 [cytoplasm] => 2 H+ [cell envelope] + 1-phosphatidyl-1D-myo-inositol 4-phosphate (1-16:1, 2-16:1) [cell envelope] + phosphate [cell envelope] | several | 3.1.3.-, 3.1.3.36 | INP52 | -
r_3625: 1-phosphatidyl-1D-myo-inositol 4-phosphate (1-16:1, 2-16:1) transport, cell envelope-cytoplasm | 1-phosphatidyl-1D-myo-inositol 4-phosphate (1-16:1, 2-16:1) [cell envelope] => 1-phosphatidyl-1D-myo-inositol 4-phosphate (1-16:1, 2-16:1) [cytoplasm] | several | - | - | -
r_3625_REV: 1-phosphatidyl-1D-myo-inositol 4-phosphate (1-16:1, 2-16:1) transport, cell envelope-cytoplasm (reversible) | 1-phosphatidyl-1D-myo-inositol 4-phosphate (1-16:1, 2-16:1) [cytoplasm] => 1-phosphatidyl-1D-myo-inositol 4-phosphate (1-16:1, 2-16:1) [cell envelope] | several | - | - | -
r_3912: 1-phosphatidyl-1D-myo-inositol 4-phosphate (1-16:1, 2-16:1) transport, cell envelope-ER membrane | 1-phosphatidyl-1D-myo-inositol 4-phosphate (1-16:1, 2-16:1) [cell envelope] => 1-phosphatidyl-1D-myo-inositol 4-phosphate (1-16:1, 2-16:1) [endoplasmic reticulum membrane] | several | - | - | -
r_3161: PI 4-P phosphatase (1-16:1, 2-16:1), ER membrane | H2O [endoplasmic reticulum membrane] + 1-phosphatidyl-1D-myo-inositol 4-phosphate (1-16:1, 2-16:1) [endoplasmic reticulum membrane] + 0.0237178 prot_P32368 [cytoplasm] => 2 H+ [endoplasmic reticulum membrane] + phosphate [endoplasmic reticulum membrane] + 1-phosphatidyl-1D-myo-inositol (1-16:1, 2-16:1) [endoplasmic reticulum membrane] | several | 3.1.3.- | SAC1 | -
r_3912_REV: 1-phosphatidyl-1D-myo-inositol 4-phosphate (1-16:1, 2-16:1) transport, cell envelope-ER membrane (reversible) | 1-phosphatidyl-1D-myo-inositol 4-phosphate (1-16:1, 2-16:1) [endoplasmic reticulum membrane] => 1-phosphatidyl-1D-myo-inositol 4-phosphate (1-16:1, 2-16:1) [cell envelope] | several | - | - | -
r_3193_EXP_3: PI 4,5-P2 phosphatase (1-16:1, 2-16:1), cell envelope | 1-phosphatidyl-1D-myo-inositol 4,5-bisphosphate (1-16:1, 2-16:1) [cell envelope] + H2O [cell envelope] + 3.14588 prot_Q12271 [cytoplasm] => 2 H+ [cell envelope] + 1-phosphatidyl-1D-myo-inositol 4-phosphate (1-16:1, 2-16:1) [cell envelope] + phosphate [cell envelope] | several | 3.1.3.-, 3.1.3.36 | INP53 | -
r_3617: 1-phosphatidyl-1D-myo-inositol 4,5-bisphosphate (1-16:1, 2-16:1) transport, cell envelope-cytoplasm | 1-phosphatidyl-1D-myo-inositol 4,5-bisphosphate (1-16:1, 2-16:1) [cell envelope] => 1-phosphatidyl-1D-myo-inositol 4,5-bisphosphate (1-16:1, 2-16:1) [cytoplasm] | several | - | - | -
r_3633_REV: 1-phosphatidyl-1D-myo-inositol 4,5-bisphosphate (1-16:1, 2-16:1) transport, nucleus-cytoplasm (reversible) | 1-phosphatidyl-1D-myo-inositol 4,5-bisphosphate (1-16:1, 2-16:1) [cytoplasm] => 1-phosphatidyl-1D-myo-inositol 4,5-bisphosphate (1-16:1, 2-16:1) [nucleus] | several | - | - | -
r_3920: 1-phosphatidyl-1D-myo-inositol 4,5-bisphosphate (1-16:1, 2-16:1) transport, cell envelope-ER membrane | 1-phosphatidyl-1D-myo-inositol 4,5-bisphosphate (1-16:1, 2-16:1) [cell envelope] => 1-phosphatidyl-1D-myo-inositol 4,5-bisphosphate (1-16:1, 2-16:1) [endoplasmic reticulum membrane] | several | - | - | -
r_3209: PI 4,5-P2 phosphatase (1-16:1, 2-16:1), ER membrane | H2O [endoplasmic reticulum membrane] + 1-phosphatidyl-1D-myo-inositol 4,5-bisphosphate (1-16:1, 2-16:1) [endoplasmic reticulum membrane] + 1.10604 prot_Q08227 [cytoplasm] => 2 H+ [endoplasmic reticulum membrane] + phosphate [endoplasmic reticulum membrane] + 1-phosphatidyl-1D-myo-inositol 4-phosphate (1-16:1, 2-16:1) [endoplasmic reticulum membrane] | several | 3.1.3.36 | INP54 | -
r_3920_REV: 1-phosphatidyl-1D-myo-inositol 4,5-bisphosphate (1-16:1, 2-16:1) transport, cell envelope-ER membrane (reversible) | 1-phosphatidyl-1D-myo-inositol 4,5-bisphosphate (1-16:1, 2-16:1) [endoplasmic reticulum membrane] => 1-phosphatidyl-1D-myo-inositol 4,5-bisphosphate (1-16:1, 2-16:1) [cell envelope] | several | - | - | -
r_3930_REV: 1-phosphatidyl-1D-myo-inositol (1-16:1, 2-16:1) transport, ER membrane-nucleus (reversible) | 1-phosphatidyl-1D-myo-inositol (1-16:1, 2-16:1) [nucleus] => 1-phosphatidyl-1D-myo-inositol (1-16:1, 2-16:1) [endoplasmic reticulum membrane] | several | - | - | -
r_3113_EXP_2: PI 3-P phosphatase (1-16:1, 2-16:1), cell envelope | H2O [cell envelope] + 1-phosphatidyl-1D-myo-inositol 3-phosphate (1-16:1, 2-16:1) [cell envelope] + 3.14588 prot_Q12271 [cytoplasm] => 2 H+ [cell envelope] + 1-phosphatidyl-1D-myo-inositol (1-16:1, 2-16:1) [cell envelope] + phosphate [cell envelope] | several | 3.1.3.-, 3.1.3.36 | INP53 | -
r_3177_EXP_2: PI 3,5-P2 phosphatase (1-16:1, 2-16:1), cell envelope | H2O [cell envelope] + 1-phosphatidyl-1D-myo-inositol 3,5-bisphosphate (1-16:1, 2-16:1) [cell envelope] + 3.14588 prot_Q12271 [cytoplasm] => 2 H+ [cell envelope] + phosphate [cell envelope] + 1-phosphatidyl-1D-myo-inositol 3-phosphate (1-16:1, 2-16:1) [cell envelope] | several | 3.1.3.-, 3.1.3.36 | INP53 | -
r_3950_REV: 1-phosphatidyl-1D-myo-inositol 3,5-bisphosphate (1-16:1, 2-16:1) transport, vacuolar membrane-cell envelope (reversible) | 1-phosphatidyl-1D-myo-inositol 3,5-bisphosphate (1-16:1, 2-16:1) [cell envelope] => 1-phosphatidyl-1D-myo-inositol 3,5-bisphosphate (1-16:1, 2-16:1) [vacuolar membrane] | several | - | - | -
r_3862: 1-phosphatidyl-1D-myo-inositol 3-phosphate (1-16:1, 2-16:1) transport, vacuolar membrane-ER membrane | 1-phosphatidyl-1D-myo-inositol 3-phosphate (1-16:1, 2-16:1) [vacuolar membrane] => 1-phosphatidyl-1D-myo-inositol 3-phosphate (1-16:1, 2-16:1) [endoplasmic reticulum membrane] | several | - | - | -
r_3129: PI 3-P phosphatase (1-16:1, 2-16:1), ER membrane | H2O [endoplasmic reticulum membrane] + 1-phosphatidyl-1D-myo-inositol 3-phosphate (1-16:1, 2-16:1) [endoplasmic reticulum membrane] + 0.0237178 prot_P32368 [cytoplasm] => 2 H+ [endoplasmic reticulum membrane] + phosphate [endoplasmic reticulum membrane] + 1-phosphatidyl-1D-myo-inositol (1-16:1, 2-16:1) [endoplasmic reticulum membrane] | several | 3.1.3.- | SAC1 | -
r_3862_REV: 1-phosphatidyl-1D-myo-inositol 3-phosphate (1-16:1, 2-16:1) transport, vacuolar membrane-ER membrane (reversible) | 1-phosphatidyl-1D-myo-inositol 3-phosphate (1-16:1, 2-16:1) [endoplasmic reticulum membrane] => 1-phosphatidyl-1D-myo-inositol 3-phosphate (1-16:1, 2-16:1) [vacuolar membrane] | several | - | - | -
r_3942: 1-phosphatidyl-1D-myo-inositol 3-phosphate (1-16:1, 2-16:1) transport, vacuolar membrane-Golgi membrane | 1-phosphatidyl-1D-myo-inositol 3-phosphate (1-16:1, 2-16:1) [vacuolar membrane] => 1-phosphatidyl-1D-myo-inositol 3-phosphate (1-16:1, 2-16:1) [Golgi membrane] | several | - | - | -
r_3137: PI 3-P phosphatase (1-16:1, 2-16:1), Golgi membrane | H2O [Golgi membrane] + 1-phosphatidyl-1D-myo-inositol 3-phosphate (1-16:1, 2-16:1) [Golgi membrane] + 0.0237178 prot_P32368 [cytoplasm] => phosphate [Golgi membrane] + 2 H+ [Golgi membrane] + 1-phosphatidyl-1D-myo-inositol (1-16:1, 2-16:1) [Golgi membrane] | several | 3.1.3.- | SAC1 | -
r_3942_REV: 1-phosphatidyl-1D-myo-inositol 3-phosphate (1-16:1, 2-16:1) transport, vacuolar membrane-Golgi membrane (reversible) | 1-phosphatidyl-1D-myo-inositol 3-phosphate (1-16:1, 2-16:1) [Golgi membrane] => 1-phosphatidyl-1D-myo-inositol 3-phosphate (1-16:1, 2-16:1) [vacuolar membrane] | several | - | - | -
r_3838_REV: 1-phosphatidyl-1D-myo-inositol (1-16:1, 2-16:1) transport, ER membrane-vacuolar membrane (reversible) | 1-phosphatidyl-1D-myo-inositol (1-16:1, 2-16:1) [vacuolar membrane] => 1-phosphatidyl-1D-myo-inositol (1-16:1, 2-16:1) [endoplasmic reticulum membrane] | several | - | - | -
r_2454: PI synthase (1-16:0, 2-16:1), ER membrane | CDP-diacylglycerol (1-16:0, 2-16:1) [endoplasmic reticulum membrane] + myo-inositol [endoplasmic reticulum membrane] + 15.2108 prot_P06197 [cytoplasm] => 2 H+ [endoplasmic reticulum membrane] + CMP [endoplasmic reticulum membrane] + 1-phosphatidyl-1D-myo-inositol (1-16:0, 2-16:1) [endoplasmic reticulum membrane] | several | 2.7.8.11 | PIS1 | -
r_3562_REV: 1-phosphatidyl-1D-myo-inositol (1-16:0, 2-16:1) transport, cytoplasm-ER membrane (reversible) | 1-phosphatidyl-1D-myo-inositol (1-16:0, 2-16:1) [endoplasmic reticulum membrane] => 1-phosphatidyl-1D-myo-inositol (1-16:0, 2-16:1) [cytoplasm] | several | - | - | -
r_3562: 1-phosphatidyl-1D-myo-inositol (1-16:0, 2-16:1) transport, cytoplasm-ER membrane | 1-phosphatidyl-1D-myo-inositol (1-16:0, 2-16:1) [cytoplasm] => 1-phosphatidyl-1D-myo-inositol (1-16:0, 2-16:1) [endoplasmic reticulum membrane] | several | - | - | -
r_3805: 1-phosphatidyl-1D-myo-inositol (1-16:0, 2-16:1) transport, ER membrane-Golgi membrane | 1-phosphatidyl-1D-myo-inositol (1-16:0, 2-16:1) [endoplasmic reticulum membrane] => 1-phosphatidyl-1D-myo-inositol (1-16:0, 2-16:1) [Golgi membrane] | several | - | - | -
r_2836: phosphatidylinositol 4-kinase (1-16:0, 2-16:1), Golgi membrane | H+ [Golgi membrane] + 1-phosphatidyl-1D-myo-inositol (1-16:0, 2-16:1) [Golgi membrane] + ATP [Golgi membrane] + 2.20728 prot_Q06389 [cytoplasm] + 12.026 prot_P39104 [cytoplasm] => ADP [Golgi membrane] + 1-phosphatidyl-1D-myo-inositol 4-phosphate (1-16:0, 2-16:1) [Golgi membrane] | several | 2.7.1.67 | FRQ1 and PIK1 | -
r_3168: PI 4-P phosphatase (1-16:0, 2-16:1), Golgi membrane | H2O [Golgi membrane] + 1-phosphatidyl-1D-myo-inositol 4-phosphate (1-16:0, 2-16:1) [Golgi membrane] + 0.0237178 prot_P32368 [cytoplasm] => phosphate [Golgi membrane] + 2 H+ [Golgi membrane] + 1-phosphatidyl-1D-myo-inositol (1-16:0, 2-16:1) [Golgi membrane] | several | 3.1.3.- | SAC1 | -
r_3805_REV: 1-phosphatidyl-1D-myo-inositol (1-16:0, 2-16:1) transport, ER membrane-Golgi membrane (reversible) | 1-phosphatidyl-1D-myo-inositol (1-16:0, 2-16:1) [Golgi membrane] => 1-phosphatidyl-1D-myo-inositol (1-16:0, 2-16:1) [endoplasmic reticulum membrane] | several | - | - | -
r_3837: 1-phosphatidyl-1D-myo-inositol (1-16:0, 2-16:1) transport, ER membrane-vacuolar membrane | 1-phosphatidyl-1D-myo-inositol (1-16:0, 2-16:1) [endoplasmic reticulum membrane] => 1-phosphatidyl-1D-myo-inositol (1-16:0, 2-16:1) [vacuolar membrane] | several | - | - | -
r_2828: phosphatidylinositol 4-kinase (1-16:0, 2-16:1), vacuolar membrane | H+ [vacuolar membrane] + 1-phosphatidyl-1D-myo-inositol (1-16:0, 2-16:1) [vacuolar membrane] + ATP [vacuolar membrane] + 7.04142 prot_P42951 [cytoplasm] => ADP [vacuolar membrane] + 1-phosphatidyl-1D-myo-inositol 4-phosphate (1-16:0, 2-16:1) [vacuolar membrane] | several | 2.7.1.67 | LSB6 | -
r_2852_EXP_1: phosphatidylinositol 3-kinase (1-16:0, 2-16:1), vacuolar membrane | H+ [vacuolar membrane] + 1-phosphatidyl-1D-myo-inositol (1-16:0, 2-16:1) [vacuolar membrane] + ATP [vacuolar membrane] + 288840 prot_P22219 [cytoplasm] + 175210 prot_P22543 [cytoplasm] => ADP [vacuolar membrane] + 1-phosphatidyl-1D-myo-inositol 3-phosphate (1-16:0, 2-16:1) [vacuolar membrane] | several | 2.7.1.137, 2.7.11.1 | VPS15 and VPS34 | -
r_2876: PI 3-P 5-kinase (1-16:0, 2-16:1), vacuolar membrane | H+ [vacuolar membrane] + ATP [vacuolar membrane] + 1-phosphatidyl-1D-myo-inositol 3-phosphate (1-16:0, 2-16:1) [vacuolar membrane] + 0.308214 prot_P34756 [cytoplasm] => ADP [vacuolar membrane] + 1-phosphatidyl-1D-myo-inositol 3,5-bisphosphate (1-16:0, 2-16:1) [vacuolar membrane] | several | 2.7.1.150 | FAB1 | -
r_3654: 1-phosphatidyl-1D-myo-inositol 3,5-bisphosphate (1-16:0, 2-16:1) transport, vacuolar membrane-cytoplasm | 1-phosphatidyl-1D-myo-inositol 3,5-bisphosphate (1-16:0, 2-16:1) [vacuolar membrane] => 1-phosphatidyl-1D-myo-inositol 3,5-bisphosphate (1-16:0, 2-16:1) [cytoplasm] | several | - | - | -
r_3654_REV: 1-phosphatidyl-1D-myo-inositol 3,5-bisphosphate (1-16:0, 2-16:1) transport, vacuolar membrane-cytoplasm (reversible) | 1-phosphatidyl-1D-myo-inositol 3,5-bisphosphate (1-16:0, 2-16:1) [cytoplasm] => 1-phosphatidyl-1D-myo-inositol 3,5-bisphosphate (1-16:0, 2-16:1) [vacuolar membrane] | several | - | - | -
r_3949: 1-phosphatidyl-1D-myo-inositol 3,5-bisphosphate (1-16:0, 2-16:1) transport, vacuolar membrane-cell envelope | 1-phosphatidyl-1D-myo-inositol 3,5-bisphosphate (1-16:0, 2-16:1) [vacuolar membrane] => 1-phosphatidyl-1D-myo-inositol 3,5-bisphosphate (1-16:0, 2-16:1) [cell envelope] | several | - | - | -
r_3176_EXP_1: PI 3,5-P2 phosphatase (1-16:0, 2-16:1), cell envelope | H2O [cell envelope] + 1-phosphatidyl-1D-myo-inositol 3,5-bisphosphate (1-16:0, 2-16:1) [cell envelope] + 3.36694 prot_P50942 [cytoplasm] => 2 H+ [cell envelope] + 1-phosphatidyl-1D-myo-inositol 3-phosphate (1-16:0, 2-16:1) [cell envelope] + phosphate [cell envelope] | several | 3.1.3.-, 3.1.3.36 | INP52 | -
r_3112_EXP_1: PI 3-P phosphatase (1-16:0, 2-16:1), cell envelope | H2O [cell envelope] + 1-phosphatidyl-1D-myo-inositol 3-phosphate (1-16:0, 2-16:1) [cell envelope] + 3.36694 prot_P50942 [cytoplasm] => 2 H+ [cell envelope] + 1-phosphatidyl-1D-myo-inositol (1-16:0, 2-16:1) [cell envelope] + phosphate [cell envelope] | several | 3.1.3.-, 3.1.3.36 | INP52 | -
r_2820_EXP_1: phosphatidylinositol 4-kinase (1-16:0, 2-16:1), cell envelope | H+ [cell envelope] + ATP [cell envelope] + 1-phosphatidyl-1D-myo-inositol (1-16:0, 2-16:1) [cell envelope] + 7.04142 prot_P42951 [cytoplasm] => ADP [cell envelope] + 1-phosphatidyl-1D-myo-inositol 4-phosphate (1-16:0, 2-16:1) [cell envelope] | several | 2.7.1.67 | LSB6 | -
r_2868: PI 4-P 5-kinase (1-16:0, 2-16:1), cell envelope | H+ [cell envelope] + ATP [cell envelope] + 1-phosphatidyl-1D-myo-inositol 4-phosphate (1-16:0, 2-16:1) [cell envelope] + 13.8672 prot_P38994 [cytoplasm] => ADP [cell envelope] + 1-phosphatidyl-1D-myo-inositol 4,5-bisphosphate (1-16:0, 2-16:1) [cell envelope] | several | 2.7.1.68 | MSS4 | -
r_3192_EXP_1: PI 4,5-P2 phosphatase (1-16:0, 2-16:1), cell envelope | 1-phosphatidyl-1D-myo-inositol 4,5-bisphosphate (1-16:0, 2-16:1) [cell envelope] + H2O [cell envelope] + 2.73813 prot_P40559 [cytoplasm] => 2 H+ [cell envelope] + 1-phosphatidyl-1D-myo-inositol 4-phosphate (1-16:0, 2-16:1) [cell envelope] + phosphate [cell envelope] | several | 3.1.3.-, 3.1.3.36 | INP51 | -
r_3144_EXP_1: PI 4-P phosphatase (1-16:0, 2-16:1), cell envelope | 1-phosphatidyl-1D-myo-inositol 4-phosphate (1-16:0, 2-16:1) [cell envelope] + H2O [cell envelope] + 3.36694 prot_P50942 [cytoplasm] => 2 H+ [cell envelope] + 1-phosphatidyl-1D-myo-inositol (1-16:0, 2-16:1) [cell envelope] + phosphate [cell envelope] | several | 3.1.3.-, 3.1.3.36 | INP52 | -
r_2820_EXP_2: phosphatidylinositol 4-kinase (1-16:0, 2-16:1), cell envelope | H+ [cell envelope] + ATP [cell envelope] + 1-phosphatidyl-1D-myo-inositol (1-16:0, 2-16:1) [cell envelope] + 21.521 prot_P37297 [cytoplasm] => ADP [cell envelope] + 1-phosphatidyl-1D-myo-inositol 4-phosphate (1-16:0, 2-16:1) [cell envelope] | several | 2.7.1.67 | STT4 | -
r_3144_EXP_2: PI 4-P phosphatase (1-16:0, 2-16:1), cell envelope | 1-phosphatidyl-1D-myo-inositol 4-phosphate (1-16:0, 2-16:1) [cell envelope] + H2O [cell envelope] + 3.14588 prot_Q12271 [cytoplasm] => 2 H+ [cell envelope] + 1-phosphatidyl-1D-myo-inositol (1-16:0, 2-16:1) [cell envelope] + phosphate [cell envelope] | several | 3.1.3.-, 3.1.3.36 | INP53 | -
r_3070: PI phospholipase B (1-16:0, 2-16:1), cell envelope | 1-phosphatidyl-1D-myo-inositol (1-16:0, 2-16:1) [cell envelope] + H2O [cell envelope] + 0.0196465 prot_Q08108 [cytoplasm] => H+ [cell envelope] + palmitoleate [cell envelope] + 1-acylglycerophosphoinositol (16:0) [cell envelope] | several | 3.1.1.5 | PLB3 | -
r_3869_REV: 1-phosphatidyl-1D-myo-inositol (1-16:0, 2-16:1) transport, ER membrane-cell envelope (reversible) | 1-phosphatidyl-1D-myo-inositol (1-16:0, 2-16:1) [cell envelope] => 1-phosphatidyl-1D-myo-inositol (1-16:0, 2-16:1) [endoplasmic reticulum membrane] | several | - | - | -
r_3869: 1-phosphatidyl-1D-myo-inositol (1-16:0, 2-16:1) transport, ER membrane-cell envelope | 1-phosphatidyl-1D-myo-inositol (1-16:0, 2-16:1) [endoplasmic reticulum membrane] => 1-phosphatidyl-1D-myo-inositol (1-16:0, 2-16:1) [cell envelope] | several | - | - | -
r_3929: 1-phosphatidyl-1D-myo-inositol (1-16:0, 2-16:1) transport, ER membrane-nucleus | 1-phosphatidyl-1D-myo-inositol (1-16:0, 2-16:1) [endoplasmic reticulum membrane] => 1-phosphatidyl-1D-myo-inositol (1-16:0, 2-16:1) [nucleus] | several | - | - | -
r_2844: phosphatidylinositol 4-kinase (1-16:0, 2-16:1), nucleus | ATP [nucleus] + H+ [nucleus] + 1-phosphatidyl-1D-myo-inositol (1-16:0, 2-16:1) [nucleus] + 12.026 prot_P39104 [cytoplasm] => ADP [nucleus] + 1-phosphatidyl-1D-myo-inositol 4-phosphate (1-16:0, 2-16:1) [nucleus] | several | 2.7.1.67 | PIK1 | -
r_2860: PI 4-P 5-kinase (1-16:0, 2-16:1), nucleus | ATP [nucleus] + H+ [nucleus] + 1-phosphatidyl-1D-myo-inositol 4-phosphate (1-16:0, 2-16:1) [nucleus] + 13.8672 prot_P38994 [cytoplasm] => ADP [nucleus] + 1-phosphatidyl-1D-myo-inositol 4,5-bisphosphate (1-16:0, 2-16:1) [nucleus] | several | 2.7.1.68 | MSS4 | -
r_3090: PI 4,5-P2 phospholipase C (1-16:0, 2-16:1), nucleus | H2O [nucleus] + 1-phosphatidyl-1D-myo-inositol 4,5-bisphosphate (1-16:0, 2-16:1) [nucleus] + 0.0321987 prot_P32383 [cytoplasm] => 1D-myo-inositol 1,4,5-trisphosphate [nucleus] + 6 H+ [nucleus] + diglyceride (1-16:0, 2-16:1) [nucleus] | several | 3.1.4.11 | PLC1 | -
r_3632: 1-phosphatidyl-1D-myo-inositol 4,5-bisphosphate (1-16:0, 2-16:1) transport, nucleus-cytoplasm | 1-phosphatidyl-1D-myo-inositol 4,5-bisphosphate (1-16:0, 2-16:1) [nucleus] => 1-phosphatidyl-1D-myo-inositol 4,5-bisphosphate (1-16:0, 2-16:1) [cytoplasm] | several | - | - | -
r_3616_REV: 1-phosphatidyl-1D-myo-inositol 4,5-bisphosphate (1-16:0, 2-16:1) transport, cell envelope-cytoplasm (reversible) | 1-phosphatidyl-1D-myo-inositol 4,5-bisphosphate (1-16:0, 2-16:1) [cytoplasm] => 1-phosphatidyl-1D-myo-inositol 4,5-bisphosphate (1-16:0, 2-16:1) [cell envelope] | several | - | - | -
r_3192_EXP_2: PI 4,5-P2 phosphatase (1-16:0, 2-16:1), cell envelope | 1-phosphatidyl-1D-myo-inositol 4,5-bisphosphate (1-16:0, 2-16:1) [cell envelope] + H2O [cell envelope] + 3.36694 prot_P50942 [cytoplasm] => 2 H+ [cell envelope] + 1-phosphatidyl-1D-myo-inositol 4-phosphate (1-16:0, 2-16:1) [cell envelope] + phosphate [cell envelope] | several | 3.1.3.-, 3.1.3.36 | INP52 | -
r_3624: 1-phosphatidyl-1D-myo-inositol 4-phosphate (1-16:0, 2-16:1) transport, cell envelope-cytoplasm | 1-phosphatidyl-1D-myo-inositol 4-phosphate (1-16:0, 2-16:1) [cell envelope] => 1-phosphatidyl-1D-myo-inositol 4-phosphate (1-16:0, 2-16:1) [cytoplasm] | several | - | - | -
r_3624_REV: 1-phosphatidyl-1D-myo-inositol 4-phosphate (1-16:0, 2-16:1) transport, cell envelope-cytoplasm (reversible) | 1-phosphatidyl-1D-myo-inositol 4-phosphate (1-16:0, 2-16:1) [cytoplasm] => 1-phosphatidyl-1D-myo-inositol 4-phosphate (1-16:0, 2-16:1) [cell envelope] | several | - | - | -
r_3911: 1-phosphatidyl-1D-myo-inositol 4-phosphate (1-16:0, 2-16:1) transport, cell envelope-ER membrane | 1-phosphatidyl-1D-myo-inositol 4-phosphate (1-16:0, 2-16:1) [cell envelope] => 1-phosphatidyl-1D-myo-inositol 4-phosphate (1-16:0, 2-16:1) [endoplasmic reticulum membrane] | several | - | - | -
r_3160: PI 4-P phosphatase (1-16:0, 2-16:1), ER membrane | H2O [endoplasmic reticulum membrane] + 1-phosphatidyl-1D-myo-inositol 4-phosphate (1-16:0, 2-16:1) [endoplasmic reticulum membrane] + 0.0237178 prot_P32368 [cytoplasm] => 2 H+ [endoplasmic reticulum membrane] + phosphate [endoplasmic reticulum membrane] + 1-phosphatidyl-1D-myo-inositol (1-16:0, 2-16:1) [endoplasmic reticulum membrane] | several | 3.1.3.- | SAC1 | -
r_3911_REV: 1-phosphatidyl-1D-myo-inositol 4-phosphate (1-16:0, 2-16:1) transport, cell envelope-ER membrane (reversible) | 1-phosphatidyl-1D-myo-inositol 4-phosphate (1-16:0, 2-16:1) [endoplasmic reticulum membrane] => 1-phosphatidyl-1D-myo-inositol 4-phosphate (1-16:0, 2-16:1) [cell envelope] | several | - | - | -
r_3192_EXP_3: PI 4,5-P2 phosphatase (1-16:0, 2-16:1), cell envelope | 1-phosphatidyl-1D-myo-inositol 4,5-bisphosphate (1-16:0, 2-16:1) [cell envelope] + H2O [cell envelope] + 3.14588 prot_Q12271 [cytoplasm] => 2 H+ [cell envelope] + 1-phosphatidyl-1D-myo-inositol 4-phosphate (1-16:0, 2-16:1) [cell envelope] + phosphate [cell envelope] | several | 3.1.3.-, 3.1.3.36 | INP53 | -
r_3616: 1-phosphatidyl-1D-myo-inositol 4,5-bisphosphate (1-16:0, 2-16:1) transport, cell envelope-cytoplasm | 1-phosphatidyl-1D-myo-inositol 4,5-bisphosphate (1-16:0, 2-16:1) [cell envelope] => 1-phosphatidyl-1D-myo-inositol 4,5-bisphosphate (1-16:0, 2-16:1) [cytoplasm] | several | - | - | -
r_3632_REV: 1-phosphatidyl-1D-myo-inositol 4,5-bisphosphate (1-16:0, 2-16:1) transport, nucleus-cytoplasm (reversible) | 1-phosphatidyl-1D-myo-inositol 4,5-bisphosphate (1-16:0, 2-16:1) [cytoplasm] => 1-phosphatidyl-1D-myo-inositol 4,5-bisphosphate (1-16:0, 2-16:1) [nucleus] | several | - | - | -
r_3919: 1-phosphatidyl-1D-myo-inositol 4,5-bisphosphate (1-16:0, 2-16:1) transport, cell envelope-ER membrane | 1-phosphatidyl-1D-myo-inositol 4,5-bisphosphate (1-16:0, 2-16:1) [cell envelope] => 1-phosphatidyl-1D-myo-inositol 4,5-bisphosphate (1-16:0, 2-16:1) [endoplasmic reticulum membrane] | several | - | - | -
r_3208: PI 4,5-P2 phosphatase (1-16:0, 2-16:1), ER membrane | H2O [endoplasmic reticulum membrane] + 1-phosphatidyl-1D-myo-inositol 4,5-bisphosphate (1-16:0, 2-16:1) [endoplasmic reticulum membrane] + 1.10604 prot_Q08227 [cytoplasm] => 2 H+ [endoplasmic reticulum membrane] + phosphate [endoplasmic reticulum membrane] + 1-phosphatidyl-1D-myo-inositol 4-phosphate (1-16:0, 2-16:1) [endoplasmic reticulum membrane] | several | 3.1.3.36 | INP54 | -
r_3919_REV: 1-phosphatidyl-1D-myo-inositol 4,5-bisphosphate (1-16:0, 2-16:1) transport, cell envelope-ER membrane (reversible) | 1-phosphatidyl-1D-myo-inositol 4,5-bisphosphate (1-16:0, 2-16:1) [endoplasmic reticulum membrane] => 1-phosphatidyl-1D-myo-inositol 4,5-bisphosphate (1-16:0, 2-16:1) [cell envelope] | several | - | - | -
r_3929_REV: 1-phosphatidyl-1D-myo-inositol (1-16:0, 2-16:1) transport, ER membrane-nucleus (reversible) | 1-phosphatidyl-1D-myo-inositol (1-16:0, 2-16:1) [nucleus] => 1-phosphatidyl-1D-myo-inositol (1-16:0, 2-16:1) [endoplasmic reticulum membrane] | several | - | - | -
r_3112_EXP_2: PI 3-P phosphatase (1-16:0, 2-16:1), cell envelope | H2O [cell envelope] + 1-phosphatidyl-1D-myo-inositol 3-phosphate (1-16:0, 2-16:1) [cell envelope] + 3.14588 prot_Q12271 [cytoplasm] => 2 H+ [cell envelope] + 1-phosphatidyl-1D-myo-inositol (1-16:0, 2-16:1) [cell envelope] + phosphate [cell envelope] | several | 3.1.3.-, 3.1.3.36 | INP53 | -
r_3176_EXP_2: PI 3,5-P2 phosphatase (1-16:0, 2-16:1), cell envelope | H2O [cell envelope] + 1-phosphatidyl-1D-myo-inositol 3,5-bisphosphate (1-16:0, 2-16:1) [cell envelope] + 3.14588 prot_Q12271 [cytoplasm] => 2 H+ [cell envelope] + 1-phosphatidyl-1D-myo-inositol 3-phosphate (1-16:0, 2-16:1) [cell envelope] + phosphate [cell envelope] | several | 3.1.3.-, 3.1.3.36 | INP53 | -
r_3949_REV: 1-phosphatidyl-1D-myo-inositol 3,5-bisphosphate (1-16:0, 2-16:1) transport, vacuolar membrane-cell envelope (reversible) | 1-phosphatidyl-1D-myo-inositol 3,5-bisphosphate (1-16:0, 2-16:1) [cell envelope] => 1-phosphatidyl-1D-myo-inositol 3,5-bisphosphate (1-16:0, 2-16:1) [vacuolar membrane] | several | - | - | -
r_3861: 1-phosphatidyl-1D-myo-inositol 3-phosphate (1-16:0, 2-16:1) transport, vacuolar membrane-ER membrane | 1-phosphatidyl-1D-myo-inositol 3-phosphate (1-16:0, 2-16:1) [vacuolar membrane] => 1-phosphatidyl-1D-myo-inositol 3-phosphate (1-16:0, 2-16:1) [endoplasmic reticulum membrane] | several | - | - | -
r_3128: PI 3-P phosphatase (1-16:0, 2-16:1), ER membrane | H2O [endoplasmic reticulum membrane] + 1-phosphatidyl-1D-myo-inositol 3-phosphate (1-16:0, 2-16:1) [endoplasmic reticulum membrane] + 0.0237178 prot_P32368 [cytoplasm] => 2 H+ [endoplasmic reticulum membrane] + phosphate [endoplasmic reticulum membrane] + 1-phosphatidyl-1D-myo-inositol (1-16:0, 2-16:1) [endoplasmic reticulum membrane] | several | 3.1.3.- | SAC1 | -
r_3861_REV: 1-phosphatidyl-1D-myo-inositol 3-phosphate (1-16:0, 2-16:1) transport, vacuolar membrane-ER membrane (reversible) | 1-phosphatidyl-1D-myo-inositol 3-phosphate (1-16:0, 2-16:1) [endoplasmic reticulum membrane] => 1-phosphatidyl-1D-myo-inositol 3-phosphate (1-16:0, 2-16:1) [vacuolar membrane] | several | - | - | -
r_3941: 1-phosphatidyl-1D-myo-inositol 3-phosphate (1-16:0, 2-16:1) transport, vacuolar membrane-Golgi membrane | 1-phosphatidyl-1D-myo-inositol 3-phosphate (1-16:0, 2-16:1) [vacuolar membrane] => 1-phosphatidyl-1D-myo-inositol 3-phosphate (1-16:0, 2-16:1) [Golgi membrane] | several | - | - | -
r_3136: PI 3-P phosphatase (1-16:0, 2-16:1), Golgi membrane | H2O [Golgi membrane] + 1-phosphatidyl-1D-myo-inositol 3-phosphate (1-16:0, 2-16:1) [Golgi membrane] + 0.0237178 prot_P32368 [cytoplasm] => phosphate [Golgi membrane] + 2 H+ [Golgi membrane] + 1-phosphatidyl-1D-myo-inositol (1-16:0, 2-16:1) [Golgi membrane] | several | 3.1.3.- | SAC1 | -
r_3941_REV: 1-phosphatidyl-1D-myo-inositol 3-phosphate (1-16:0, 2-16:1) transport, vacuolar membrane-Golgi membrane (reversible) | 1-phosphatidyl-1D-myo-inositol 3-phosphate (1-16:0, 2-16:1) [Golgi membrane] => 1-phosphatidyl-1D-myo-inositol 3-phosphate (1-16:0, 2-16:1) [vacuolar membrane] | several | - | - | -
r_3837_REV: 1-phosphatidyl-1D-myo-inositol (1-16:0, 2-16:1) transport, ER membrane-vacuolar membrane (reversible) | 1-phosphatidyl-1D-myo-inositol (1-16:0, 2-16:1) [vacuolar membrane] => 1-phosphatidyl-1D-myo-inositol (1-16:0, 2-16:1) [endoplasmic reticulum membrane] | several | - | - | -
r_3762_REV: phosphatidate (1-18:1, 2-16:1) transport, ER membrane-mitochondrial membrane (reversible) | phosphatidate (1-18:1, 2-16:1) [mitochondrial membrane] => phosphatidate (1-18:1, 2-16:1) [endoplasmic reticulum membrane] | several | - | - | -
r_2449: PS synthase (1-18:1, 2-16:1), ER membrane | CDP-diacylglycerol (1-18:1, 2-16:1) [endoplasmic reticulum membrane] + L-serine [endoplasmic reticulum membrane] + 0.0263291 prot_P08456 [cytoplasm] => 2 H+ [endoplasmic reticulum membrane] + CMP [endoplasmic reticulum membrane] + phosphatidyl-L-serine (1-18:1, 2-16:1) [endoplasmic reticulum membrane] | several | 2.7.8.8 | CHO1 | -
r_3768: phosphatidyl-L-serine (1-18:1, 2-16:1) transport, ER membrane-mitochondrial membrane | phosphatidyl-L-serine (1-18:1, 2-16:1) [endoplasmic reticulum membrane] => phosphatidyl-L-serine (1-18:1, 2-16:1) [mitochondrial membrane] | several | - | - | -
r_2467: PS decarboxylase (1-18:1, 2-16:1), mitochondrial membrane | phosphatidyl-L-serine (1-18:1, 2-16:1) [mitochondrial membrane] + 0.042875 prot_P39006 [cytoplasm] => CO2 [mitochondrial membrane] + phosphatidylethanolamine (1-18:1, 2-16:1) [mitochondrial membrane] | several | 4.1.1.65 | PSD1 | -
r_3768_REV: phosphatidyl-L-serine (1-18:1, 2-16:1) transport, ER membrane-mitochondrial membrane (reversible) | phosphatidyl-L-serine (1-18:1, 2-16:1) [mitochondrial membrane] => phosphatidyl-L-serine (1-18:1, 2-16:1) [endoplasmic reticulum membrane] | several | - | - | -
r_3816_EXP_1: phosphatidyl-L-serine (1-18:1, 2-16:1) transport, ER membrane-Golgi membrane | phosphatidyl-L-serine (1-18:1, 2-16:1) [endoplasmic reticulum membrane] + 0.116308 prot_P40527 [cytoplasm] => phosphatidyl-L-serine (1-18:1, 2-16:1) [Golgi membrane] | several | - | NEO1 | -
r_2475: PS decarboxylase (1-18:1, 2-16:1), Golgi membrane | phosphatidyl-L-serine (1-18:1, 2-16:1) [Golgi membrane] + 0.0985341 prot_P53037 [cytoplasm] => CO2 [Golgi membrane] + phosphatidylethanolamine (1-18:1, 2-16:1) [Golgi membrane] | several | 4.1.1.65 | PSD2 | -
r_3816_REV_EXP_1: phosphatidyl-L-serine (1-18:1, 2-16:1) transport, ER membrane-Golgi membrane (reversible) | phosphatidyl-L-serine (1-18:1, 2-16:1) [Golgi membrane] + 0.116308 prot_P40527 [cytoplasm] => phosphatidyl-L-serine (1-18:1, 2-16:1) [endoplasmic reticulum membrane] | several | - | NEO1 | -
r_3816_EXP_2: phosphatidyl-L-serine (1-18:1, 2-16:1) transport, ER membrane-Golgi membrane | phosphatidyl-L-serine (1-18:1, 2-16:1) [endoplasmic reticulum membrane] + 0.168202 prot_Q12674 [cytoplasm] => phosphatidyl-L-serine (1-18:1, 2-16:1) [Golgi membrane] | several | - | DNF3 | -
r_3816_REV_EXP_2: phosphatidyl-L-serine (1-18:1, 2-16:1) transport, ER membrane-Golgi membrane (reversible) | phosphatidyl-L-serine (1-18:1, 2-16:1) [Golgi membrane] + 0.168202 prot_Q12674 [cytoplasm] => phosphatidyl-L-serine (1-18:1, 2-16:1) [endoplasmic reticulum membrane] | several | - | DNF3 | -
r_3848: phosphatidyl-L-serine (1-18:1, 2-16:1) transport, ER membrane-vacuolar membrane | phosphatidyl-L-serine (1-18:1, 2-16:1) [endoplasmic reticulum membrane] => phosphatidyl-L-serine (1-18:1, 2-16:1) [vacuolar membrane] | several | - | - | -
r_2483: PS decarboxylase (1-18:1, 2-16:1), vacuolar membrane | phosphatidyl-L-serine (1-18:1, 2-16:1) [vacuolar membrane] + 0.0985341 prot_P53037 [cytoplasm] => CO2 [vacuolar membrane] + phosphatidylethanolamine (1-18:1, 2-16:1) [vacuolar membrane] | several | 4.1.1.65 | PSD2 | -
r_3848_REV: phosphatidyl-L-serine (1-18:1, 2-16:1) transport, ER membrane-vacuolar membrane (reversible) | phosphatidyl-L-serine (1-18:1, 2-16:1) [vacuolar membrane] => phosphatidyl-L-serine (1-18:1, 2-16:1) [endoplasmic reticulum membrane] | several | - | - | -
r_3896: phosphatidyl-L-serine (1-18:1, 2-16:1) transport, ER membrane-cell envelope | phosphatidyl-L-serine (1-18:1, 2-16:1) [endoplasmic reticulum membrane] + 0.116308 prot_P40527 [cytoplasm] => phosphatidyl-L-serine (1-18:1, 2-16:1) [cell envelope] | several | - | NEO1 | -